A KEGG organism pathway
Organism: Beijerinckiaceae bacterium MG08 (Prokaryotes > Bacteria > Alphaproteobacteria > unclassified Beijerinckiaceae)
Projected from a reference pathway through KEGG orthologs, so not all of it need apply to this organism.
Only part of this genome's gene assignments is listed here. (part 1 of 3)

Reaction sequence 1 (genes listed for only part of it):
1. Acetyl-[acyl-carrier protein] + Malonyl-[acyl-carrier protein] <=> Acetoacetyl-[acp]. Reaction R04355.
2. Acetoacetyl-[acp] <=> (3R)-3-Hydroxybutanoyl-[acyl-carrier protein]. (3R)-3-Hydroxybutanoyl-[acyl-carrier protein] + NADP+ <=> Acetoacetyl-[acp] + NADPH + H+ (R04533, EC 1.1.1.100). Catalysed by 3-oxoacyl-[acyl-carrier protein] reductase: fabG (CU048_10380).
3. (3R)-3-Hydroxybutanoyl-[acyl-carrier protein] <=> But-2-enoyl-[acyl-carrier protein]. (3R)-3-Hydroxybutanoyl-[acyl-carrier protein] <=> But-2-enoyl-[acyl-carrier protein] + H2O (R04428, EC 4.2.1.59). Catalysed by 3-hydroxyacyl-[acyl-carrier protein] dehydratase / trans-2-decenoyl-[acyl-carrier protein] isomerase: CU048_12075; 3-hydroxyacyl-[acyl-carrier-protein] dehydratase: fabZ (CU048_07040).
4. But-2-enoyl-[acyl-carrier protein] <=> Butyryl-[acp]. Butyryl-[acp] + NAD+ <=> But-2-enoyl-[acyl-carrier protein] + NADH + H+ (R04429, EC 1.3.1.9). Catalysed by enoyl-[acyl-carrier protein] reductase I: CU048_07870. Alternatively: Butyryl-[acp] + NADP+ <=> But-2-enoyl-[acyl-carrier protein] + NADPH + H+ (R04430, EC 1.3.1.10). Catalysed by enoyl-[acyl-carrier protein] reductase I: CU048_07870.
5. Butyryl-[acp] + Malonyl-[acyl-carrier protein] <=> 3-Oxohexanoyl-[acp]. Reaction R04952.
6. 3-Oxohexanoyl-[acp] <=> (3R)-3-Hydroxyhexanoyl-[acyl-carrier protein]. (3R)-3-Hydroxyhexanoyl-[acyl-carrier protein] + NADP+ <=> 3-Oxohexanoyl-[acp] + NADPH + H+ (R04953, EC 1.1.1.100). Catalysed by 3-oxoacyl-[acyl-carrier protein] reductase: fabG.
7. (3R)-3-Hydroxyhexanoyl-[acyl-carrier protein] <=> trans-Hex-2-enoyl-[acp]. (3R)-3-Hydroxyhexanoyl-[acyl-carrier protein] <=> trans-Hex-2-enoyl-[acp] + H2O (R04954, EC 4.2.1.59). Catalysed by 3-hydroxyacyl-[acyl-carrier protein] dehydratase / trans-2-decenoyl-[acyl-carrier protein] isomerase: CU048_12075; 3-hydroxyacyl-[acyl-carrier-protein] dehydratase: fabZ.
8. trans-Hex-2-enoyl-[acp] <=> Hexanoyl-[acp]. Hexanoyl-[acp] + NAD+ <=> trans-Hex-2-enoyl-[acp] + NADH + H+ (R04955, EC 1.3.1.9). Catalysed by enoyl-[acyl-carrier protein] reductase I: CU048_07870. Alternatively: Hexanoyl-[acp] + NADP+ <=> trans-Hex-2-enoyl-[acp] + NADPH + H+ (R04956, EC 1.3.1.10). Catalysed by enoyl-[acyl-carrier protein] reductase I: CU048_07870.
9. Hexanoyl-[acp] + Malonyl-[acyl-carrier protein] <=> 3-Oxooctanoyl-[acp]. Reaction R04957.
10. 3-Oxooctanoyl-[acp] <=> (3R)-3-Hydroxyoctanoyl-[acyl-carrier protein]. (3R)-3-Hydroxyoctanoyl-[acyl-carrier protein] + NADP+ <=> 3-Oxooctanoyl-[acp] + NADPH + H+ (R04536, EC 1.1.1.100). Catalysed by 3-oxoacyl-[acyl-carrier protein] reductase: fabG.
11. (3R)-3-Hydroxyoctanoyl-[acyl-carrier protein] <=> trans-Oct-2-enoyl-[acp]. (3R)-3-Hydroxyoctanoyl-[acyl-carrier protein] <=> trans-Oct-2-enoyl-[acp] + H2O (R04537, EC 4.2.1.59). Catalysed by 3-hydroxyacyl-[acyl-carrier protein] dehydratase / trans-2-decenoyl-[acyl-carrier protein] isomerase: CU048_12075; 3-hydroxyacyl-[acyl-carrier-protein] dehydratase: fabZ.
12. trans-Oct-2-enoyl-[acp] <=> Octanoyl-[acp]. Octanoyl-[acp] + NAD+ <=> trans-Oct-2-enoyl-[acp] + NADH + H+ (R04958, EC 1.3.1.9). Catalysed by enoyl-[acyl-carrier protein] reductase I: CU048_07870. Alternatively: Octanoyl-[acp] + NADP+ <=> trans-Oct-2-enoyl-[acp] + NADPH + H+ (R04959, EC 1.3.1.10). Catalysed by enoyl-[acyl-carrier protein] reductase I: CU048_07870.
13. Octanoyl-[acp] + Malonyl-[acyl-carrier protein] <=> 3-Oxodecanoyl-[acp]. Reaction R04960.
14. 3-Oxodecanoyl-[acp] <=> (3R)-3-Hydroxydecanoyl-[acyl-carrier protein]. (3R)-3-Hydroxydecanoyl-[acyl-carrier protein] + NADP+ <=> 3-Oxodecanoyl-[acp] + NADPH (R04534, EC 1.1.1.100). Catalysed by 3-oxoacyl-[acyl-carrier protein] reductase: fabG.
15. (3R)-3-Hydroxydecanoyl-[acyl-carrier protein] <=> trans-Dec-2-enoyl-[acp]. (3R)-3-Hydroxydecanoyl-[acyl-carrier protein] <=> trans-Dec-2-enoyl-[acp] + H2O (R04535, EC 4.2.1.59). Catalysed by 3-hydroxyacyl-[acyl-carrier protein] dehydratase / trans-2-decenoyl-[acyl-carrier protein] isomerase: CU048_12075; 3-hydroxyacyl-[acyl-carrier-protein] dehydratase: fabZ.
16. trans-Dec-2-enoyl-[acp] <=> Decanoyl-[acp]. Decanoyl-[acp] + NAD+ <=> trans-Dec-2-enoyl-[acp] + NADH + H+ (R04961, EC 1.3.1.9). Catalysed by enoyl-[acyl-carrier protein] reductase I: CU048_07870. Alternatively: Decanoyl-[acp] + NADP+ <=> trans-Dec-2-enoyl-[acp] + NADPH + H+ (R04962, EC 1.3.1.10). Catalysed by enoyl-[acyl-carrier protein] reductase I: CU048_07870.
17. Decanoyl-[acp] + Malonyl-[acyl-carrier protein] <=> 3-Oxododecanoyl-[acp]. Reaction R04963.
18. 3-Oxododecanoyl-[acp] <=> (3R)-3-Hydroxydodecanoyl-[acyl-carrier protein]. (3R)-3-Hydroxydodecanoyl-[acyl-carrier protein] + NADP+ <=> 3-Oxododecanoyl-[acp] + NADPH + H+ (R04964, EC 1.1.1.100). Catalysed by 3-oxoacyl-[acyl-carrier protein] reductase: fabG.
19. (3R)-3-Hydroxydodecanoyl-[acyl-carrier protein] <=> trans-Dodec-2-enoyl-[acp]. (3R)-3-Hydroxydodecanoyl-[acyl-carrier protein] <=> trans-Dodec-2-enoyl-[acp] + H2O (R04965, EC 4.2.1.59). Catalysed by 3-hydroxyacyl-[acyl-carrier protein] dehydratase / trans-2-decenoyl-[acyl-carrier protein] isomerase: CU048_12075; 3-hydroxyacyl-[acyl-carrier-protein] dehydratase: fabZ.
20. trans-Dodec-2-enoyl-[acp] <=> Dodecanoyl-[acyl-carrier protein]. Dodecanoyl-[acyl-carrier protein] + NAD+ <=> trans-Dodec-2-enoyl-[acp] + NADH + H+ (R04724, EC 1.3.1.9). Catalysed by enoyl-[acyl-carrier protein] reductase I: CU048_07870. Alternatively: Dodecanoyl-[acyl-carrier protein] + NADP+ <=> trans-Dodec-2-enoyl-[acp] + NADPH + H+ (R04725, EC 1.3.1.10). Catalysed by enoyl-[acyl-carrier protein] reductase I: CU048_07870.
21. Dodecanoyl-[acyl-carrier protein] + Malonyl-[acyl-carrier protein] <=> 3-Oxotetradecanoyl-[acp]. Reaction R04726.
22. 3-Oxotetradecanoyl-[acp] <=> (3R)-3-Hydroxytetradecanoyl-[acyl-carrier protein]. (3R)-3-Hydroxytetradecanoyl-[acyl-carrier protein] + NADP+ <=> 3-Oxotetradecanoyl-[acp] + NADPH + H+ (R04566, EC 1.1.1.100). Catalysed by 3-oxoacyl-[acyl-carrier protein] reductase: fabG.
23. (3R)-3-Hydroxytetradecanoyl-[acyl-carrier protein] <=> trans-Tetradec-2-enoyl-[acp]. (3R)-3-Hydroxytetradecanoyl-[acyl-carrier protein] <=> trans-Tetradec-2-enoyl-[acp] + H2O (R04568, EC 4.2.1.59). Catalysed by 3-hydroxyacyl-[acyl-carrier protein] dehydratase / trans-2-decenoyl-[acyl-carrier protein] isomerase: CU048_12075; 3-hydroxyacyl-[acyl-carrier-protein] dehydratase: fabZ.
24. trans-Tetradec-2-enoyl-[acp] <=> Tetradecanoyl-[acp]. Tetradecanoyl-[acp] + NAD+ <=> trans-Tetradec-2-enoyl-[acp] + NADH + H+ (R04966, EC 1.3.1.9). Catalysed by enoyl-[acyl-carrier protein] reductase I: CU048_07870. Alternatively: Tetradecanoyl-[acp] + NADP+ <=> trans-Tetradec-2-enoyl-[acp] + NADPH + H+ (R04967, EC 1.3.1.10). Catalysed by enoyl-[acyl-carrier protein] reductase I: CU048_07870.
25. Tetradecanoyl-[acp] + Malonyl-[acyl-carrier protein] <=> 3-Oxohexadecanoyl-[acp]. Reaction R04968.
26. 3-Oxohexadecanoyl-[acp] <=> (3R)-3-Hydroxypalmitoyl-[acyl-carrier protein]. (3R)-3-Hydroxypalmitoyl-[acyl-carrier protein] + NADP+ <=> 3-Oxohexadecanoyl-[acp] + NADPH + H+ (R04543, EC 1.1.1.100). Catalysed by 3-oxoacyl-[acyl-carrier protein] reductase: fabG.
27. (3R)-3-Hydroxypalmitoyl-[acyl-carrier protein] <=> trans-Hexadec-2-enoyl-[acp]. (3R)-3-Hydroxypalmitoyl-[acyl-carrier protein] <=> trans-Hexadec-2-enoyl-[acp] + H2O (R04544, EC 4.2.1.59). Catalysed by 3-hydroxyacyl-[acyl-carrier protein] dehydratase / trans-2-decenoyl-[acyl-carrier protein] isomerase: CU048_12075; 3-hydroxyacyl-[acyl-carrier-protein] dehydratase: fabZ.
28. trans-Hexadec-2-enoyl-[acp] <=> Hexadecanoyl-[acp]. Hexadecanoyl-[acp] + NAD+ <=> trans-Hexadec-2-enoyl-[acp] + NADH + H+ (R04969, EC 1.3.1.9). Catalysed by enoyl-[acyl-carrier protein] reductase I: CU048_07870. Alternatively: Hexadecanoyl-[acp] + NADP+ <=> trans-Hexadec-2-enoyl-[acp] + NADPH + H+ (R04970, EC 1.3.1.10). Catalysed by enoyl-[acyl-carrier protein] reductase I: CU048_07870.

Reaction sequence 2:
1. Oxaloacetate + Acetyl-CoA <=> Citrate. Citrate + CoA <=> Acetyl-CoA + H2O + Oxaloacetate (R00351, EC 2.3.3.1). Catalysed by citrate synthase: gltA (CU048_04030).
2. Citrate <=> Isocitrate. Citrate <=> cis-Aconitate + H2O (R01325, EC 4.2.1.3). Catalysed by aconitate hydratase A / 2-methylisocitrate dehydratase: acnA (CU048_05210). Then: Isocitrate <=> cis-Aconitate + H2O (R01900, EC 4.2.1.3). Catalysed by aconitate hydratase A / 2-methylisocitrate dehydratase: acnA. Alternatively: Citrate <=> Isocitrate (R01324, EC 4.2.1.3). Catalysed by aconitate hydratase A / 2-methylisocitrate dehydratase: acnA.
3. Isocitrate <=> 2-Oxoglutarate. Isocitrate + NADP+ <=> Oxalosuccinate + NADPH + H+ (R01899, EC 1.1.1.42). Catalysed by isocitrate dehydrogenase: CU048_00520. Then: Oxalosuccinate <=> 2-Oxoglutarate + CO2 (R00268, EC 1.1.1.42). Catalysed by isocitrate dehydrogenase: CU048_00520. Alternatively: Isocitrate + NADP+ <=> 2-Oxoglutarate + CO2 + NADPH + H+ (R00267, EC 1.1.1.42). Catalysed by isocitrate dehydrogenase: CU048_00520.

Reaction sequence 3 (genes listed for only part of it):
1. GTP <=> Formamidopyrimidine nucleoside triphosphate. GTP + H2O <=> Formamidopyrimidine nucleoside triphosphate (R00428, EC 3.5.4.16). Catalysed by GTP cyclohydrolase IA: folE (CU048_13505), folE (CU048_14330).
2. Formamidopyrimidine nucleoside triphosphate <=> 2,5-Diaminopyrimidine nucleoside triphosphate. Formamidopyrimidine nucleoside triphosphate + H2O <=> 2,5-Diaminopyrimidine nucleoside triphosphate + Formate (R05046, EC 3.5.4.16). Catalysed by GTP cyclohydrolase IA: folE.
3. 2,5-Diaminopyrimidine nucleoside triphosphate <=> 2,5-Diamino-6-(5'-triphosphoryl-3',4'-trihydroxy-2'-oxopentyl)-amino-4-oxopyrimidine (R05048, EC 3.5.4.16). Catalysed by GTP cyclohydrolase IA: folE.
4. 2,5-Diamino-6-(5'-triphosphoryl-3',4'-trihydroxy-2'-oxopentyl)-amino-4-oxopyrimidine <=> 7,8-Dihydroneopterin 3'-triphosphate. 7,8-Dihydroneopterin 3'-triphosphate + H2O <=> 2,5-Diamino-6-(5'-triphosphoryl-3',4'-trihydroxy-2'-oxopentyl)-amino-4-oxopyrimidine (R04639, EC 3.5.4.16). Catalysed by GTP cyclohydrolase IA: folE.
5. 7,8-Dihydroneopterin 3'-triphosphate <=> 6-Carboxy-5,6,7,8-tetrahydropterin. 7,8-Dihydroneopterin 3'-triphosphate + H2O <=> 6-Carboxy-5,6,7,8-tetrahydropterin + Acetaldehyde + Triphosphate (R09959, EC 4.1.2.50). Catalysed by 6-pyruvoyltetrahydropterin/6-carboxytetrahydropterin synthase: queD (CU048_00370).
6. 6-Carboxy-5,6,7,8-tetrahydropterin <=> 7-Carboxy-7-carbaguanine. 6-Carboxy-5,6,7,8-tetrahydropterin <=> 7-Carboxy-7-carbaguanine + Ammonia (R10002, EC 4.3.99.3). Catalysed by 7-carboxy-7-deazaguanine synthase: queE (CU048_00365).
7. 7-Carboxy-7-carbaguanine <=> 7-Cyano-7-carbaguanine. 2 ATP + Ammonia + 7-Carboxy-7-carbaguanine <=> 2 AMP + 2 Diphosphate + 7-Cyano-7-carbaguanine (R09978, EC 6.3.4.20). Catalysed by 7-cyano-7-deazaguanine synthase: queC (CU048_06275).
8. 7-Cyano-7-carbaguanine <=> 7-Aminomethyl-7-carbaguanine. Reaction R07605.

Reaction sequence 4 (genes listed for only part of it):
1. Pyruvate <=> (S)-2-Acetolactate. (S)-2-Acetolactate + CO2 <=> 2 Pyruvate (R00226, EC 2.2.1.6). Catalysed by acetolactate synthase I/II/III large subunit: CU048_13910.
2. (S)-2-Acetolactate => 3-Hydroxy-3-methyl-2-oxobutanoic acid. Reaction R05071.
3. 3-Hydroxy-3-methyl-2-oxobutanoic acid => (R)-2,3-Dihydroxy-3-methylbutanoate. Reaction R04440.
4. (R)-2,3-Dihydroxy-3-methylbutanoate <=> 3-Methyl-2-oxobutanoic acid. (R)-2,3-Dihydroxy-3-methylbutanoate <=> 3-Methyl-2-oxobutanoic acid + H2O (R04441, EC 4.2.1.9). Catalysed by dihydroxy-acid dehydratase: ilvD (CU048_15000).
5. 3-Methyl-2-oxobutanoic acid <=> L-Valine. L-Valine + 2-Oxoglutarate <=> 3-Methyl-2-oxobutanoic acid + L-Glutamate (R01214, EC 2.6.1.42). Catalysed by branched-chain amino acid aminotransferase: CU048_09695.
6. New starting compound: 2-Oxobutanoate <=> (S)-2-Aceto-2-hydroxybutanoate. Pyruvate + 2-Oxobutanoate <=> (S)-2-Aceto-2-hydroxybutanoate + CO2 (R08648, EC 2.2.1.6). Catalysed by acetolactate synthase I/II/III large subunit: CU048_13910.
7. (S)-2-Aceto-2-hydroxybutanoate => (R)-3-Hydroxy-3-methyl-2-oxopentanoate. Reaction R05069.
8. (R)-3-Hydroxy-3-methyl-2-oxopentanoate => (R)-2,3-Dihydroxy-3-methylpentanoate. Reaction R05068.
9. (R)-2,3-Dihydroxy-3-methylpentanoate <=> (S)-3-Methyl-2-oxopentanoic acid. (R)-2,3-Dihydroxy-3-methylpentanoate <=> (S)-3-Methyl-2-oxopentanoic acid + H2O (R05070, EC 4.2.1.9). Catalysed by dihydroxy-acid dehydratase: ilvD.
10. (S)-3-Methyl-2-oxopentanoic acid <=> L-Isoleucine. L-Isoleucine + 2-Oxoglutarate <=> (S)-3-Methyl-2-oxopentanoic acid + L-Glutamate (R02199, EC 2.6.1.42). Catalysed by branched-chain amino acid aminotransferase: CU048_09695.

Reaction sequence 5 (genes listed for only part of it):
1. Acetyl-CoA + Oxaloacetate <=> Citrate. Reaction R00351 (gltA), as in step 1 of reaction sequence 2.
2. Citrate <=> cis-Aconitate. Reaction R01325 (acnA), as in step 2 of reaction sequence 2.
3. cis-Aconitate <=> Isocitrate. Reaction R01900 (acnA), as in step 2 of reaction sequence 2.
4. Isocitrate <=> Glyoxylate. Reaction R00479.
5. Acetyl-CoA + Glyoxylate <=> (S)-Malate. (S)-Malate + CoA <=> Acetyl-CoA + H2O + Glyoxylate (R00472, EC 2.3.3.9). Catalysed by malate synthase: CU048_01950. Alternatively: L-Malyl-CoA <=> Acetyl-CoA + Glyoxylate (R00473, EC 4.1.3.24). Catalysed by malyl-CoA/(S)-citramalyl-CoA lyase: CU048_08565. Then: L-Malyl-CoA + H2O <=> (S)-Malate + CoA (R10612).
6. (S)-Malate <=> Oxaloacetate. (S)-Malate + NAD+ <=> Oxaloacetate + NADH + H+ (R00342, EC 1.1.1.37). Catalysed by malate dehydrogenase: mdh (CU048_13060).

Reaction sequence 6 (genes listed for only part of it):
1. D-Fructose 6-phosphate <=> D-Glucosamine 6-phosphate. Reaction R00768.
2. D-Glucosamine 6-phosphate <=> alpha-D-Glucosamine 1-phosphate. alpha-D-Glucosamine 1-phosphate <=> D-Glucosamine 6-phosphate (R02060, EC 5.4.2.10). Catalysed by phosphoglucosamine mutase: CU048_03725.
3. alpha-D-Glucosamine 1-phosphate <=> N-Acetyl-alpha-D-glucosamine 1-phosphate. Acetyl-CoA + alpha-D-Glucosamine 1-phosphate <=> CoA + N-Acetyl-alpha-D-glucosamine 1-phosphate (R05332, EC 2.3.1.157). Catalysed by bifunctional UDP-N-acetylglucosamine pyrophosphorylase / glucosamine-1-phosphate N-acetyltransferase: glmU (CU048_00050).
4. N-Acetyl-alpha-D-glucosamine 1-phosphate <=> UDP-N-acetyl-alpha-D-glucosamine. UTP + N-Acetyl-alpha-D-glucosamine 1-phosphate <=> Diphosphate + UDP-N-acetyl-alpha-D-glucosamine (R00416, EC 2.7.7.23). Catalysed by bifunctional UDP-N-acetylglucosamine pyrophosphorylase / glucosamine-1-phosphate N-acetyltransferase: glmU.
5. UDP-N-acetyl-alpha-D-glucosamine <=> UDP-N-acetyl-3-(1-carboxyvinyl)-D-glucosamine. Phosphoenolpyruvate + UDP-N-acetyl-alpha-D-glucosamine <=> UDP-N-acetyl-3-(1-carboxyvinyl)-D-glucosamine + Orthophosphate (R00660, EC 2.5.1.7). Catalysed by UDP-N-acetylglucosamine 1-carboxyvinyltransferase: murA (CU048_02935).
6. UDP-N-acetyl-3-(1-carboxyvinyl)-D-glucosamine <=> UDP-N-acetylmuramate. UDP-N-acetylmuramate + NAD+ <=> UDP-N-acetyl-3-(1-carboxyvinyl)-D-glucosamine + NADH + H+ (R03191, EC 1.3.1.98). Catalysed by UDP-N-acetylmuramate dehydrogenase: CU048_13415. Alternatively: UDP-N-acetylmuramate + NADP+ <=> UDP-N-acetyl-3-(1-carboxyvinyl)-D-glucosamine + NADPH + H+ (R03192, EC 1.3.1.98). Catalysed by UDP-N-acetylmuramate dehydrogenase: CU048_13415.

Reaction sequence 7:
1. beta-D-Glucose 6-phosphate <=> D-Glucono-1,5-lactone 6-phosphate. beta-D-Glucose 6-phosphate + NADP+ <=> D-Glucono-1,5-lactone 6-phosphate + NADPH + H+ (R02736, EC 1.1.1.363, 1.1.1.49). Catalysed by glucose-6-phosphate 1-dehydrogenase: zwf (CU048_03180), zwf (CU048_03265). Alternatively: beta-D-Glucose 6-phosphate + NAD+ <=> D-Glucono-1,5-lactone 6-phosphate + NADH + H+ (R10907, EC 1.1.1.363). Catalysed by glucose-6-phosphate 1-dehydrogenase: zwf.
2. D-Glucono-1,5-lactone 6-phosphate <=> 6-Phospho-D-gluconate. D-Glucono-1,5-lactone 6-phosphate + H2O <=> 6-Phospho-D-gluconate (R02035, EC 3.1.1.31). Catalysed by 6-phosphogluconolactonase: pgl (CU048_10140).
3. 6-Phospho-D-gluconate <=> D-Ribulose 5-phosphate. 6-Phospho-D-gluconate + NADP+ <=> D-Ribulose 5-phosphate + CO2 + NADPH + H+ (R01528, EC 1.1.1.44). Catalysed by 6-phosphogluconate dehydrogenase: gnd (CU048_03270), gnd (CU048_10145). Alternatively: 6-Phospho-D-gluconate + NAD+ <=> D-Ribulose 5-phosphate + CO2 + NADH + H+ (R10221, EC 1.1.1.343). Catalysed by 6-phosphogluconate dehydrogenase: gnd.

Reaction sequence 8 (genes listed for only part of it):
1. Glycerone phosphate <=> D-Glyceraldehyde 3-phosphate. Reaction R01015.
2. D-Glyceraldehyde 3-phosphate <=> 3-Phospho-D-glyceroyl phosphate. D-Glyceraldehyde 3-phosphate + Orthophosphate + NAD+ <=> 3-Phospho-D-glyceroyl phosphate + NADH + H+ (R01061, EC 1.2.1.12). Catalysed by glyceraldehyde 3-phosphate dehydrogenase (phosphorylating): gap (CU048_10000).
3. 3-Phospho-D-glyceroyl phosphate <=> 3-Phospho-D-glycerate. ATP + 3-Phospho-D-glycerate <=> ADP + 3-Phospho-D-glyceroyl phosphate (R01512, EC 2.7.2.3). Catalysed by phosphoglycerate kinase: pgk (CU048_09995).
4. 3-Phospho-D-glycerate <=> 2-Phospho-D-glycerate. 2-Phospho-D-glycerate <=> 3-Phospho-D-glycerate (R01518, EC 5.4.2.11). Catalysed by 2,3-bisphosphoglycerate-dependent phosphoglycerate mutase: CU048_05400.
5. 2-Phospho-D-glycerate <=> Phosphoenolpyruvate. Reaction R00658.
6. Phosphoenolpyruvate <=> Pyruvate. ATP + Pyruvate <=> ADP + Phosphoenolpyruvate (R00200, EC 2.7.1.40). Catalysed by pyruvate kinase: pyk (CU048_04825).

Reaction sequence 9:
1. Nitrate <=> Nitrite. Nitrite + Acceptor + H2O <=> Nitrate + Reduced acceptor (R00798, EC 1.7.99.-). Catalysed by assimilatory nitrate reductase catalytic subunit: CU048_10890.
2. Nitrite <=> Ammonia. Ammonia + 2 H2O + 6 Oxidized ferredoxin <=> Nitrite + 6 Reduced ferredoxin + 6 H+ (R00790, EC 1.7.7.1). Catalysed by ferredoxin-nitrite reductase: nirA (CU048_10900). Alternatively: Ammonia + 3 NAD+ + 2 H2O <=> Nitrite + 3 NADH + 3 H+ (R00787, EC 1.7.1.4). Catalysed by nitrite reductase [NAD(P)H] large subunit: CU048_10905. Alternatively: Ammonia + 3 NADP+ + 2 H2O <=> Nitrite + 3 NADPH + 3 H+ (R00789, EC 1.7.1.4). Catalysed by nitrite reductase [NAD(P)H] large subunit: CU048_10905.

Reaction sequence 10:
1. D-Glucose 1-phosphate <=> dTDP-glucose. dTTP + D-Glucose 1-phosphate <=> Diphosphate + dTDP-glucose (R02328, EC 2.7.7.24). Catalysed by glucose-1-phosphate thymidylyltransferase: rfbA (CU048_15625).
2. dTDP-glucose <=> dTDP-4-oxo-6-deoxy-D-glucose. dTDP-glucose <=> dTDP-4-oxo-6-deoxy-D-glucose + H2O (R06513, EC 4.2.1.46). Catalysed by dTDP-glucose 4,6-dehydratase: rfbB (CU048_15635).
3. dTDP-4-oxo-6-deoxy-D-glucose <=> dTDP-4-dehydro-beta-L-rhamnose (R06514, EC 5.1.3.13). Catalysed by dTDP-4-dehydrorhamnose 3,5-epimerase: rfbC (CU048_15640).
4. dTDP-4-dehydro-beta-L-rhamnose <=> dTDP-L-rhamnose. dTDP-L-rhamnose + NADP+ <=> dTDP-4-dehydro-beta-L-rhamnose + NADPH + H+ (R02777, EC 1.1.1.133). Catalysed by dTDP-4-dehydrorhamnose reductase: rfbD (CU048_15630).

Reaction sequence 11 (genes listed for only part of it):
1. Ammonia <=> L-Glutamine. ATP + L-Glutamate + Ammonia <=> ADP + Orthophosphate + L-Glutamine (R00253, EC 6.3.1.2). Catalysed by glutamine synthetase: glnA (CU048_15720).
2. L-Glutamine <=> Carbamoyl phosphate. 2 ATP + L-Glutamine + HCO3- + H2O <=> 2 ADP + Orthophosphate + L-Glutamate + Carbamoyl phosphate (R00575, EC 6.3.5.5). Catalysed by carbamoyl-phosphate synthase large subunit: CU048_00410.
3. Carbamoyl phosphate <=> L-Citrulline. Carbamoyl phosphate + L-Ornithine <=> Orthophosphate + L-Citrulline (R01398, EC 2.1.3.3). Catalysed by ornithine carbamoyltransferase: argF (CU048_00155).
4. L-Citrulline <=> N-(L-Arginino)succinate. Reaction R01954.
5. N-(L-Arginino)succinate <=> L-Arginine. N-(L-Arginino)succinate <=> Fumarate + L-Arginine (R01086, EC 4.3.2.1). Catalysed by argininosuccinate lyase: argH (CU048_01850).
6. L-Arginine <=> CO2 + Ammonia. Reaction R13308.

Reaction sequence 12 (genes listed for only part of it):
1. Chorismate <=> Anthranilate. Chorismate + Ammonia <=> Anthranilate + Pyruvate + H2O (R00985, EC 4.1.3.27). Catalysed by anthranilate synthase component I: trpE (CU048_02400). Alternatively: Chorismate + L-Glutamine <=> Anthranilate + Pyruvate + L-Glutamate (R00986, EC 4.1.3.27). Catalysed by anthranilate synthase component I: trpE.
2. Anthranilate <=> N-(5-Phospho-D-ribosyl)anthranilate. Reaction R01073.
3. N-(5-Phospho-D-ribosyl)anthranilate <=> 1-(2-Carboxyphenylamino)-1-deoxy-D-ribulose 5-phosphate. Reaction R03509.
4. 1-(2-Carboxyphenylamino)-1-deoxy-D-ribulose 5-phosphate <=> Indoleglycerol phosphate. 1-(2-Carboxyphenylamino)-1-deoxy-D-ribulose 5-phosphate <=> Indoleglycerol phosphate + CO2 + H2O (R03508, EC 4.1.1.48). Catalysed by indole-3-glycerol phosphate synthase: CU048_02420.
5. Indoleglycerol phosphate <=> L-Tryptophan. Reaction R02722.

Reaction sequence 13 (genes listed for only part of it):
1. L-Glutamate <=> N-Acetyl-L-glutamate. Reaction R00259.
2. N-Acetyl-L-glutamate <=> N-Acetyl-L-glutamate 5-phosphate. ATP + N-Acetyl-L-glutamate <=> ADP + N-Acetyl-L-glutamate 5-phosphate (R02649, EC 2.7.2.8). Catalysed by acetylglutamate kinase: argB (CU048_10955).
3. N-Acetyl-L-glutamate 5-phosphate <=> N-Acetyl-L-glutamate 5-semialdehyde. N-Acetyl-L-glutamate 5-semialdehyde + Orthophosphate + NADP+ <=> N-Acetyl-L-glutamate 5-phosphate + NADPH + H+ (R03443, EC 1.2.1.38). Catalysed by N-acetyl-gamma-glutamyl-phosphate reductase: argC (CU048_15335).
4. N-Acetyl-L-glutamate 5-semialdehyde <=> N-Acetylornithine. Reaction R02283.
5. N-Acetylornithine <=> L-Ornithine. N-Acetylornithine + H2O <=> Acetate + L-Ornithine (R00669, EC 3.5.1.16). Catalysed by acetylornithine deacetylase: argE (CU048_01915).

Reaction sequence 14 (genes listed for only part of it):
1. D-Fructose 6-phosphate + D-Glyceraldehyde 3-phosphate <=> D-Erythrose 4-phosphate + D-Xylulose 5-phosphate (R01067, EC 2.2.1.1). Catalysed by transketolase: tkt (CU048_10005).
2. D-Erythrose 4-phosphate + D-Fructose 6-phosphate <=> Sedoheptulose 7-phosphate + D-Glyceraldehyde 3-phosphate. Sedoheptulose 7-phosphate + D-Glyceraldehyde 3-phosphate <=> D-Erythrose 4-phosphate + D-Fructose 6-phosphate (R08575, EC 2.2.1.2). Catalysed by transaldolase: tal (CU048_13270).
3. Sedoheptulose 7-phosphate + D-Glyceraldehyde 3-phosphate <=> D-Ribose 5-phosphate + D-Xylulose 5-phosphate (R01641, EC 2.2.1.1). Catalysed by transketolase: tkt.
4. D-Xylulose 5-phosphate <=> D-Ribulose 5-phosphate. Reaction R01529.
5. D-Ribulose 5-phosphate <=> D-Ribose 5-phosphate. Reaction R01056.

Reaction sequence 15 (genes listed for only part of it):
1. Pimeloyl-[acyl-carrier protein] <=> 8-Amino-7-oxononanoate. Reaction R10124.
2. New starting compound: Pimeloyl-CoA <=> 8-Amino-7-oxononanoate. Reaction R03210.
3. 8-Amino-7-oxononanoate <=> 7,8-Diaminononanoate. S-Adenosyl-L-methionine + 8-Amino-7-oxononanoate <=> S-Adenosyl-4-methylthio-2-oxobutanoate + 7,8-Diaminononanoate (R03231, EC 2.6.1.62). Catalysed by adenosylmethionine---8-amino-7-oxononanoate aminotransferase: CU048_10875.
4. 7,8-Diaminononanoate <=> Dethiobiotin. ATP + 7,8-Diaminononanoate + CO2 <=> ADP + Orthophosphate + Dethiobiotin (R03182, EC 6.3.3.3). Catalysed by dethiobiotin synthetase: bioD (CU048_15320).
5. Dethiobiotin <=> Biotin. Dethiobiotin + Sulfur donor + 2 S-Adenosyl-L-methionine + 2 e- + 2 H+ <=> Biotin + 2 L-Methionine + 2 5'-Deoxyadenosine (R01078, EC 2.8.1.6). Catalysed by biotin synthase: bioB (CU048_11045).

Reaction sequence 16 (genes listed for only part of it):
1. 3-Methyl-2-oxobutanoic acid + Acetyl-CoA <=> alpha-Isopropylmalate. Reaction R01213.
2. alpha-Isopropylmalate => (2R,3S)-3-Isopropylmalate. alpha-Isopropylmalate <=> 2-Isopropylmaleate + H2O (R03968, EC 4.2.1.33). Catalysed by 3-isopropylmalate/(R)-2-methylmalate dehydratase large subunit: leuC (CU048_06360); 3-isopropylmalate/(R)-2-methylmalate dehydratase small subunit: leuD (CU048_07960). Then: (2R,3S)-3-Isopropylmalate <=> 2-Isopropylmaleate + H2O (R04001, EC 4.2.1.33). Catalysed by 3-isopropylmalate/(R)-2-methylmalate dehydratase large subunit: leuC; 3-isopropylmalate/(R)-2-methylmalate dehydratase small subunit: leuD.
3. (2R,3S)-3-Isopropylmalate <=> 4-Methyl-2-oxopentanoate. (2R,3S)-3-Isopropylmalate + NAD+ <=> (2S)-2-Isopropyl-3-oxosuccinate + NADH + H+ (R04426, EC 1.1.1.85). Catalysed by 3-isopropylmalate dehydrogenase: leuB (CU048_05205). Then: 4-Methyl-2-oxopentanoate + CO2 <=> (2S)-2-Isopropyl-3-oxosuccinate (R01652). Non-enzymatic.

Reaction sequence 17:
1. Phosphatidylethanolamine <=> Phosphatidyl-N-methylethanolamine. S-Adenosyl-L-methionine + Phosphatidylethanolamine <=> S-Adenosyl-L-homocysteine + Phosphatidyl-N-methylethanolamine (R02056, EC 2.1.1.17). Catalysed by phosphatidylethanolamine/phosphatidyl-N-methylethanolamine N-methyltransferase: CU048_11275.
2. Phosphatidyl-N-methylethanolamine <=> Phosphatidyl-N-dimethylethanolamine. S-Adenosyl-L-methionine + Phosphatidyl-N-methylethanolamine <=> S-Adenosyl-L-homocysteine + Phosphatidyl-N-dimethylethanolamine (R03424, EC 2.1.1.71). Catalysed by phosphatidylethanolamine/phosphatidyl-N-methylethanolamine N-methyltransferase: CU048_11275.
3. Phosphatidyl-N-dimethylethanolamine <=> Phosphatidylcholine. S-Adenosyl-L-methionine + Phosphatidyl-N-dimethylethanolamine <=> S-Adenosyl-L-homocysteine + Phosphatidylcholine (R01320, EC 2.1.1.71). Catalysed by phosphatidylethanolamine/phosphatidyl-N-methylethanolamine N-methyltransferase: CU048_11275.

Reaction sequence 18 (genes listed for only part of it):
1. D-Glucose 1-phosphate <=> UDP-glucose. UTP + D-Glucose 1-phosphate <=> Diphosphate + UDP-glucose (R00289, EC 2.7.7.9). Catalysed by UTP--glucose-1-phosphate uridylyltransferase: galU (CU048_13140).
2. UDP-glucose <=> Amylose. Reaction R00292.
3. From the substrate of step 1: D-Glucose 1-phosphate <=> ADP-glucose. ATP + D-Glucose 1-phosphate <=> Diphosphate + ADP-glucose (R00948, EC 2.7.7.27). Catalysed by glucose-1-phosphate adenylyltransferase: glgC (CU048_13190).
4. ADP-glucose <=> Amylose. Reaction R02421.
5. Amylose <=> Starch (R02110, EC 2.4.1.18). Catalysed by 1,4-alpha-glucan branching enzyme: CU048_13185.

Reaction sequence 19:
1. L-Serine <=> O-Acetyl-L-serine. L-Serine + Acetyl-CoA <=> O-Acetyl-L-serine + CoA (R00586, EC 2.3.1.30). Catalysed by serine O-acetyltransferase: cysE (CU048_01640), cysE (CU048_11990), cysE (CU048_12610).
2. O-Acetyl-L-serine + Hydrogen sulfide <=> L-Cysteine. O-Acetyl-L-serine + Hydrogen sulfide <=> L-Cysteine + Acetate (R00897, EC 2.5.1.47). Catalysed by cysteine synthase: CU048_15740.

Reaction sequence 20 (genes listed for only part of it):
1. Octanoyl-[acp] <=> [Lipoyl-carrier protein E2]-N6-octanoyl-L-lysine. Reaction R12427.
2. [Lipoyl-carrier protein E2]-N6-octanoyl-L-lysine <=> Enzyme N6-(dihydrolipoyl)lysine. [Lipoyl-carrier protein E2]-N6-octanoyl-L-lysine + [Fe-S] cluster scaffold protein carrying a [4Fe-4S]2+ cluster + 2 S-Adenosyl-L-methionine + 2 Reduced [2Fe-2S] ferredoxin + 8 H+ <=> Enzyme N6-(dihydrolipoyl)lysine + [Fe-S] cluster scaffold protein + 2 Hydrogen sulfide + 4 Fe2+ + 2 L-Methionine + 2 5'-Deoxyadenosine + 2 Oxidized [2Fe-2S] ferredoxin (R12423, EC 2.8.1.8). Catalysed by lipoyl synthase: lipA (CU048_00210).
3. From the substrate of step 1: Octanoyl-[acp] <=> [Glycine cleavage system H]-N6-octanoyl-L-lysine. Reaction R12428.
4. [Glycine cleavage system H]-N6-octanoyl-L-lysine <=> Dihydrolipoylprotein. [Glycine cleavage system H]-N6-octanoyl-L-lysine + [Fe-S] cluster scaffold protein carrying a [4Fe-4S]2+ cluster + 2 S-Adenosyl-L-methionine + 2 Reduced [2Fe-2S] ferredoxin + 8 H+ <=> Dihydrolipoylprotein + [Fe-S] cluster scaffold protein + 2 Hydrogen sulfide + 4 Fe2+ + 2 L-Methionine + 2 5'-Deoxyadenosine + 2 Oxidized [2Fe-2S] ferredoxin (R12424, EC 2.8.1.8). Catalysed by lipoyl synthase: lipA.

Reaction sequence 21 (genes listed for only part of it):
1. Acetyl-CoA + Oxaloacetate <=> Citrate. Reaction R00351 (gltA), as in step 1 of reaction sequence 2.
2. Citrate <=> Isocitrate. Reaction R01325 (acnA), as in step 2 of reaction sequence 2. Then: Reaction R01900 (acnA), as in step 2 of reaction sequence 2. Alternatively: Reaction R01324 (acnA), as in step 2 of reaction sequence 2.
3. Isocitrate <=> 2-Oxoglutarate. Reaction R01899 (CU048_00520), as in step 3 of reaction sequence 2. Then: Reaction R00268 (CU048_00520), as in step 3 of reaction sequence 2. Alternatively: Reaction R00267 (CU048_00520), as in step 3 of reaction sequence 2.
4. 2-Oxoglutarate + Enzyme N6-(lipoyl)lysine => [Dihydrolipoyllysine-residue succinyltransferase] S-succinyldihydrolipoyllysine. 2-Oxoglutarate + Thiamin diphosphate <=> 3-Carboxy-1-hydroxypropyl-ThPP + CO2 (R00621, EC 1.2.4.2). Catalysed by 2-oxoglutarate dehydrogenase E1 component: sucA (CU048_13075). Then: 3-Carboxy-1-hydroxypropyl-ThPP + Enzyme N6-(lipoyl)lysine <=> [Dihydrolipoyllysine-residue succinyltransferase] S-succinyldihydrolipoyllysine + Thiamin diphosphate (R03316, EC 1.2.4.2). Catalysed by 2-oxoglutarate dehydrogenase E1 component: sucA. Alternatively: 2-Oxoglutarate + Enzyme N6-(lipoyl)lysine <=> [Dihydrolipoyllysine-residue succinyltransferase] S-succinyldihydrolipoyllysine + CO2 (R01700, EC 1.2.4.2). Catalysed by 2-oxoglutarate dehydrogenase E1 component: sucA.
5. [Dihydrolipoyllysine-residue succinyltransferase] S-succinyldihydrolipoyllysine => Succinyl-CoA + Enzyme N6-(dihydrolipoyl)lysine. Reaction R02570.
6. Enzyme N6-(dihydrolipoyl)lysine <=> Enzyme N6-(lipoyl)lysine. Reaction R07618.
7. Succinyl-CoA <=> Succinate. ATP + Succinate + CoA <=> ADP + Orthophosphate + Succinyl-CoA (R00405, EC 6.2.1.5). Catalysed by succinyl-CoA synthetase alpha subunit: CU048_13070.
8. Succinate <=> Fumarate. Quinone + Succinate <=> Hydroquinone + Fumarate (R02164, EC 1.3.5.1). Catalysed by succinate dehydrogenase cytochrome b subunit: sdhC (CU048_03645); succinate dehydrogenase membrane anchor subunit: sdhD (CU048_03650).
9. Fumarate <=> (S)-Malate. (S)-Malate <=> Fumarate + H2O (R01082, EC 4.2.1.2). Catalysed by fumarate hydratase, class II: fumC (CU048_11615).
10. (S)-Malate <=> Oxaloacetate. Reaction R00342 (mdh), as in step 6 of reaction sequence 5.

Reaction sequence 22 (genes listed for only part of it):
1. Acetyl-CoA <=> Pyruvate. Reaction R01196 or R10866.
2. Pyruvate <=> Phosphoenolpyruvate. ATP + Pyruvate + Orthophosphate <=> AMP + Phosphoenolpyruvate + Diphosphate (R00206, EC 2.7.9.1). Catalysed by pyruvate, orthophosphate dikinase: CU048_03980.
3. Phosphoenolpyruvate <=> Oxaloacetate. Orthophosphate + Oxaloacetate <=> H2O + Phosphoenolpyruvate + CO2 (R00345, EC 4.1.1.31). Catalysed by phosphoenolpyruvate carboxylase: CU048_02615.
- Alternative to steps 2-3: Pyruvate <=> Oxaloacetate. ATP + Pyruvate + HCO3- <=> ADP + Orthophosphate + Oxaloacetate (R00344, EC 6.4.1.1). Catalysed by pyruvate carboxylase: pyc (CU048_07710).
4. Oxaloacetate <=> (S)-Malate. Reaction R00342 (mdh), as in step 6 of reaction sequence 5.
5. (S)-Malate <=> Fumarate. Reaction R01082 (fumC), as in step 9 of reaction sequence 21.
6. Fumarate <=> Succinate. Reaction R02164 (sdhC, sdhD), as in step 8 of reaction sequence 21.
7. Succinate <=> Succinyl-CoA. Reaction R00405 (CU048_13070), as in step 7 of reaction sequence 21.
8. Succinyl-CoA <=> 2-Oxoglutarate. Reaction R01197.
9. 2-Oxoglutarate <=> Isocitrate. Reaction R00267 (CU048_00520), as in step 3 of reaction sequence 2.
10. Isocitrate <=> cis-Aconitate. Reaction R01900 (acnA), as in step 2 of reaction sequence 2.
11. cis-Aconitate <=> Citrate. Reaction R01325 (acnA), as in step 2 of reaction sequence 2.
12. Citrate <=> (3S)-Citryl-CoA. Reaction R01322.
13. (3S)-Citryl-CoA <=> Oxaloacetate + Acetyl-CoA. Reaction R00354.

Reaction sequence 23 (genes listed for only part of it):
1. Malonyl-[acyl-carrier protein] <=> Malonyl-[acp] methyl ester. Reaction R09543.
2. Malonyl-[acp] methyl ester <=> 3-Ketoglutaryl-[acp] methyl ester. Reaction R10115.
3. 3-Ketoglutaryl-[acp] methyl ester <=> 3-Hydroxyglutaryl-[acp] methyl ester. 3-Ketoglutaryl-[acp] methyl ester + NADPH + H+ <=> 3-Hydroxyglutaryl-[acp] methyl ester + NADP+ (R10116, EC 1.1.1.100). Catalysed by 3-oxoacyl-[acyl-carrier protein] reductase: fabG.

This pathway is Metabolic pathways - Beijerinckiaceae bacterium MG08.
KEGG pathway bbai01100
Class: Pathway map
